A KEGG organism pathway
Organism: Bradyrhizobium sp. BF49 (Prokaryotes > Bacteria > Alphaproteobacteria > Bradyrhizobium)
Projected from a reference pathway through KEGG orthologs, so not all of it need apply to this organism.

## Reactions
- 5-Oxoproline => L-Glutamate. ATP + 5-Oxoproline + 2 H2O <=> ADP + Orthophosphate + L-Glutamate (R00251, EC 3.5.2.9). Catalysed by 5-oxoprolinase (ATP-hydrolysing) subunit A: BF49_6925; 5-oxoprolinase (ATP-hydrolysing) subunit C: BF49_6926.
- Glutathione => Cys-Gly + L-Glutamate. Glutathione + H2O <=> Cys-Gly + L-Glutamate (R00494, EC 3.4.19.13). Catalysed by gamma-glutamyltranspeptidase / glutathione hydrolase: BF49_0074, BF49_0259, BF49_1823, BF49_2398, BF49_2696.
- Glutathione + L-Amino acid => (5-L-Glutamyl)-L-amino acid + Cys-Gly. Glutathione + L-Amino acid <=> Cys-Gly + (5-L-Glutamyl)-L-amino acid (R01262, EC 2.3.2.2). Catalysed by gamma-glutamyltranspeptidase / glutathione hydrolase: BF49_0074, BF49_0259, BF49_1823, BF49_2398, BF49_2696.
- R-S-Glutathione => R-S-Cysteinylglycine + L-Glutamate. R-S-Glutathione + H2O <=> R-S-Cysteinylglycine + L-Glutamate (R03916, EC 2.3.2.2). Catalysed by gamma-glutamyltranspeptidase / glutathione hydrolase: BF49_0074, BF49_0259, BF49_1823, BF49_2398, BF49_2696.
- Glutathione <=> Cys-Gly + 5-Oxoproline (R11861, EC 4.3.2.7). Catalysed by glutathione-specific gamma-glutamylcyclotransferase: BF49_3264.

This pathway is Glutathione metabolism - Bradyrhizobium sp. BF49.
KEGG pathway brad00480
Class: Metabolism > Metabolism of other amino acids

## Modules complete in this genome
- Glutathione biosynthesis, glutamate => glutathione (M00118)
